# alpha-Linolenic acid metabolism - Cedecea neteri ND14a
KEGG pathway cen00592
Organism: Cedecea neteri ND14a (Prokaryotes > Bacteria > Enterobacteria > Cedecea)
Projected from a reference pathway through KEGG orthologs, so not all of it need apply to this organism.
Class: Metabolism > Lipid metabolism

## Reactions
  3-Oxo-OPC8-CoA => OPC6-CoA. OPC6-CoA + Acetyl-CoA <=> CoA + 3-Oxo-OPC8-CoA (R07891, EC 2.3.1.16). Catalysed by acetyl-CoA acyltransferase: fadA (LH86_06210), fadI (LH86_20480).
  3-Oxo-OPC6-CoA => OPC4-CoA. OPC4-CoA + Acetyl-CoA <=> CoA + 3-Oxo-OPC6-CoA (R07895, EC 2.3.1.16). Catalysed by acetyl-CoA acyltransferase: fadA, fadI.
  3-Oxo-OPC4-CoA => (+)-7-Isojasmonic acid CoA. (+)-7-Isojasmonic acid CoA + Acetyl-CoA <=> CoA + 3-Oxo-OPC4-CoA (R07899, EC 2.3.1.16). Catalysed by acetyl-CoA acyltransferase: fadA, fadI.
  Phosphatidylcholine => (9Z,12Z,15Z)-Octadecatrienoic acid. Phosphatidylcholine + H2O <=> 1-Acyl-sn-glycero-3-phosphocholine + (9Z,12Z,15Z)-Octadecatrienoic acid (R07859, EC 3.1.1.4). Catalysed by phospholipase A1/A2: LH86_06095.
  Phosphatidylcholine => (9Z,12Z,15Z)-Octadecatrienoic acid. Phosphatidylcholine + H2O <=> 2-Acyl-sn-glycero-3-phosphocholine + (9Z,12Z,15Z)-Octadecatrienoic acid (R07860, EC 3.1.1.32). Catalysed by phospholipase A1/A2: LH86_06095.
